# De Novo Triacylglycerol Biosynthesis TG(i-21:0/i-24:0/20:0) (SMP0165020)

Organism: Bos taurus
Category: Metabolite Pathway / Metabolic
Propagated by homology from SMP0041559

## Summary
A triglyceride (TG, triacylglycerol, TAG, or triacylglyceride) is an ester derived from glycerol and three fatty acids. Triglycerides are the main constituents of body fat in humans and other animals, as well as vegetable fat. They are also present in the blood to enable the bidirectional transference of adipose fat and blood glucose from the liver, and are a major component of human skin oils. (Wikipedia) De novo biosynthesis of triglycerides is also known as the phosphatidic acid pathway, and it is mainly associated with the liver and adipose tissue. All membrane-localized enzymes are coloured dark green in the image. First, dihydroxyacetone phosphate (or glycerone phosphate) from glycolysis is used by the cytosolic enzyme glycerol-3-phosphate dehydrogenase [NAD(+)] to synthesize sn-glycerol 3-phosphate. Second, the mitochondrial outer membrane enzyme glycerol-3-phosphate acyltransferase esterifies an acyl-group to the sn-1 position of sn-glycerol 3-phosphate to form 1-acyl-sn-glycerol 3-phosphate (lysophosphatidic acid or LPA). The next three steps are localized to the endoplasmic reticulum membrane. The enzyme 1-acyl-sn-glycerol-3-phosphate acyltransferase converts LPA into phosphatidic acid (1,2-diacyl-sn-glycerol 3-phosphate) by esterifying an acyl-group to the sn-2 position of the glycerol backbone. Next, magnesium-dependent phosphatidate phosphatase catalyzes the conversion of phosphatidic acid into diacylglycerol. Last, the enzyme diacylglycerol O-acyltransferase synthesizes triacylglycerol from diacylglycerol and a fatty acyl-CoA.

## Proteins
Glycerol-3-phosphate dehydrogenase [NAD(+)], cytoplasmic (GPD1, Q5EA88)

## Metabolites
Coenzyme A; DG(i-21:0/i-24:0/0:0); Dihydroxyacetone phosphate; Eicosanoyl-CoA; Glycerol 3-phosphate; Hydrogen Ion; Isoheneicosanoyl-CoA; Isotetracosanoyl-CoA; LysoPA(i-21:0/0:0); NAD; NADH; PA(i-21:0/i-24:0); Phosphate; TG(i-21:0/i-24:0/20:0); Water

## Reactions among these elements
1. Dihydroxyacetone phosphate + NADH => Glycerol 3-phosphate + NAD; enzyme: Glycerol-3-phosphate dehydrogenase [NAD(+)], cytoplasmic (GPD1)
2. Isoheneicosanoyl-CoA + Glycerol 3-phosphate => Coenzyme A + LysoPA(i-21:0/0:0); enzyme: Glycerol-3-phosphate acyltransferase (GNPAT)
3. LysoPA(i-21:0/0:0) + Isotetracosanoyl-CoA => Coenzyme A + PA(i-21:0/i-24:0); enzyme: 1-Acyl-sn-glycerol-3-phosphate acyltransferase (AGPAT1)
4. PA(i-21:0/i-24:0) + Water => DG(i-21:0/i-24:0/0:0) + Phosphate; enzyme: Phosphatidate phosphatase
5. DG(i-21:0/i-24:0/0:0) + Eicosanoyl-CoA => TG(i-21:0/i-24:0/20:0) + Coenzyme A; enzyme: Diacylglycerol O-acyltransferase

## References
PMID 16305752, PMID 16276094, PMID 11860120, PMID 19393038, PMID 11827942, PMID 12077321